filtered-Reactions.tbl (DriesClose/Validation-PaRMMoSaHN): glycogen biosynthesis I (from ADP-D-Glucose)
Organism: an organism or community that the file does not name
5 reactions and 3 genes.

- ATP + Glucose-1-phosphate <-> PPi + ADPglucose in the cytosol. ATP:alpha-D-glucose-1-phosphate adenylyltransferase (EC 2.7.7.27), encoded by KDHFCO_09690.
- ADPglucose + glycogen(n-1) -> ADP + Glycogen in the cytosol. glycogen synthase (ADPGlc) (EC 2.4.1.21), encoded by KDHFCO_09680.
- Amylose <-> Glycogen in the cytosol. 1,4-alpha-glucan branching enzyme (EC 2.4.1.18), encoded by KDHFCO_00840.
- branching glycogen -> Glycogen in the cytosol. 1,4-alpha-glucan branching enzyme (glycogen -> bglycogen) (EC 2.4.1.18), encoded by KDHFCO_00840.
- H2O + 4 ATP + 4 Glucose-1-phosphate -> 4 PPi + 4 ADP + glycogen(n-1) in the cytosol. rxn90051_c0 (EC 2.4.1.21), encoded by KDHFCO_09680.